Amino Acid Metabolism in an organism or community that the file does not name
Subsystem of GCF_001406695.1 (pascalaldo/bigg_models_data), a genome-scale metabolic model of an organism or community that the file does not name. It holds 35 reactions and 7 genes.
The model file names no subsystems; reactions are grouped by the subsystem or pathway that their identifiers have in BiGG, VMH, KEGG or MetaCyc, so a group may be only a fragment of its pathway.

1. 2-Acetolactate methylmutase
   (S)-2-Acetolactate => 2-Oxo-3-hydroxyisovalerate  (cytosol)

2. (R)-2,3-Dihydroxy-3-methylbutanoate:NADP+ oxidoreductase
   (R)-2,3-Dihydroxy-3-methylbutanoate + Nicotinamide adenine dinucleotide phosphate <=> 2-Oxo-3-hydroxyisovalerate + H+ + Nicotinamide adenine dinucleotide phosphate - reduced  (cytosol)

3. O3-Acetyl-L-serine acetate-lyase (adding hydrogen sulfide)
   O-Acetyl-L-serine + Reduced thioredoxin + Thiosulfate => Acetate + L-Cysteine + Sulfite + Oxidized thioredoxin + H+  (cytosol)

4. Gly-Cys aminopeptidase
   Gly-Cys + H2O <=> L-Cysteine + Glycine + H+  (cytosol)
   Genes: CLOINNGCF_001406695_16580

5. Aminopeptidase
   Gly asn L + H2O <=> L-Asparagine + Glycine  (cytosol)
   Genes: CLOINNGCF_001406695_16580

6. Aminopeptidase
   Gly asp L + H2O <=> L-Aspartate + Glycine  (cytosol)
   Genes: CLOINNGCF_001406695_16580

7. Aminopeptidase
   Ala L asp L + H2O <=> L-Alanine + L-Aspartate  (cytosol)
   Genes: CLOINNGCF_001406695_16580

8. L-alanine dehydrogenase, EC 1.4.1.1
   L-Alanine + H2O + Nicotinamide adenine dinucleotide => H+ + Nicotinamide adenine dinucleotide - reduced + Ammonium + Pyruvate  (cytosol)
   Genes: CLOINNGCF_001406695_07060

9. Aminopeptidase
   Ala-Gln + H2O <=> L-Alanine + L-Glutamine  (cytosol)
   Genes: CLOINNGCF_001406695_16580

10. Aminopeptidase
   H2O + H+ + Met L ala L C8H16N2O3S <=> L-Alanine + L-Methionine  (cytosol)
   Genes: CLOINNGCF_001406695_16580

11. Aminopeptidase
   Ala-L-Thr-L + H2O <=> L-Alanine + L-Threonine  (cytosol)
   Genes: CLOINNGCF_001406695_16580

12. Aminopeptidase
   L-alanylglycine + H2O <=> L-Alanine + Glycine  (cytosol)
   Genes: CLOINNGCF_001406695_16580

13. Aminopeptidase
   Ala L glu L + H2O <=> L-Alanine + L-Glutamate  (cytosol)
   Genes: CLOINNGCF_001406695_16580

14. Aminopeptidase
   Ala-Leu + H2O <=> L-Alanine + L-Leucine  (cytosol)
   Genes: CLOINNGCF_001406695_16580

15. Aminopeptidase
   Ala-His + H2O <=> L-Alanine + L-Histidine  (cytosol)
   Genes: CLOINNGCF_001406695_16580

16. Gly-Leu aminopeptidase
   Gly-Leu + H2O <=> Glycine + L-Leucine + H+  (cytosol)
   Genes: CLOINNGCF_001406695_16580

17. Aminopeptidase
   Gly-Gln + H2O <=> L-Glutamine + Glycine  (cytosol)
   Genes: CLOINNGCF_001406695_16580

18. Carbamoyl-phosphate synthase (glutamine-hydrolysing)
   2 ATP + L-Glutamine + H2O + Bicarbonate => 2 ADP + Carbamoyl phosphate + L-Glutamate + 2 H+ + Phosphate  (cytosol)
   Genes: CLOINNGCF_001406695_12345 and CLOINNGCF_001406695_12350

19. Aminopeptidase
   Gly glu L + H2O <=> L-Glutamate + Glycine  (cytosol)
   Genes: CLOINNGCF_001406695_16580

20. Ornithine transacetylase, EC 2.3.1.35
   N2-Acetyl-L-ornithine + L-Glutamate <=> N-Acetyl-L-glutamate + Ornithine  (cytosol)
   Genes: CLOINNGCF_001406695_12655

21. Aminopeptidase
   Gly-Met + H2O <=> Glycine + L-Methionine  (cytosol)
   Genes: CLOINNGCF_001406695_16580

22. Gly-Phe aminopeptidase
   Gly-Phe + H2O <=> Glycine + L-Phenylalanine + H+  (cytosol)
   Genes: CLOINNGCF_001406695_16580

23. Gly-Try aminopeptidase
   Gly-Tyr + H2O <=> Glycine + L-Tyrosine + H+  (cytosol)
   Genes: CLOINNGCF_001406695_16580

24. Phospho-threonine phosphatase
   H2O + L-Threonine O-3-phosphate <=> Phosphate + L-Threonine  (cytosol)
   Genes: CLOINNGCF_001406695_20165

25. L-Aspartate 2-oxoglutarate aminotransferase
   L-Arogenate + Oxaloacetate <=> L-Aspartate + Prephenate + H+  (cytosol)

26. Aminopeptidase
   Gly pro L C7H12N2O3 + H2O => Glycine + H+ + L-Proline  (cytosol)
   Genes: CLOINNGCF_001406695_16580

27. Aminopeptidase
   H2O + Proline-histidine-glutamine tripeptide => L-Glutamate + L-Histidine + L-Proline  (cytosol)
   Genes: CLOINNGCF_001406695_16580

28. Aminopeptidase
   H2O + Lysine-glutamine-glycine tripeptide => L-Glutamate + Glycine + L-Lysine  (cytosol)
   Genes: CLOINNGCF_001406695_16580

29. Aminopeptidase
   Glycine-glycine-glutamine tripeptide + H2O => L-Glutamine + 2 Glycine  (cytosol)
   Genes: CLOINNGCF_001406695_16580

30. Aminopeptidase
   H2O + Serine-glutamine-glycine tripeptide => L-Glutamate + Glycine + L-Serine  (cytosol)
   Genes: CLOINNGCF_001406695_16580

31. Aspartate-semialdehyde dehydrogenase
   4-Phospho-L-aspartate + Nicotinamide adenine dinucleotide phosphate - reduced + H+ <=> L-Aspartate 4-semialdehyde + Nicotinamide adenine dinucleotide phosphate + Phosphate  (cytosol)

32. Phenylpyruvate oxidation chemical
   O2 + Phenylpyruvate => Benzaldehyde + H+ + Oxalate  (cytosol)

33. 2 oxobutanoyl coa phosphotransacetylation
   2-Methylbutanoyl-CoA + Phosphate => 2 methylbutanoyl p + Coenzyme A  (cytosol)
   Genes: CLOINNGCF_001406695_08565

34. 2 methylbutanoyl p acyl kinase
   2 methylbutanoyl p + ADP => 2 methyl butanoic acid + ATP  (cytosol)

35. 2 methylbutanoic acid transport H symport
   2 methyl butanoic acid [cytosol] + H+ [cytosol] <=> 2 methyl butanoic acid [extracellular space] + H+ [extracellular space]